One subsystem of The Consensus Genome-Scale Metabolic Model of Yeast (hongzhonglu/digital_cell_course), a genome-scale metabolic model of Saccharomyces cerevisiae S288C: 4 reactions and 3 genes.

1. aldehyde dehydrogenase (3-aminopropanal, NAD), EC 1.2.1.3
   3-aminopropanal + H2O + NAD -> beta-alanine + 2 H+ + NADH  (cytoplasm)
   Genes: HFD1 [YMR110C] or ALD3 [YMR169C] or ALD2 [YMR170C]
   Evidence: PMID 12586697

2. beta-alanine:2-oxoglutarate aminotransferase, EC 2.6.1.19, 2.6.1.55
   2-oxoglutarate + beta-alanine <-> L-glutamate + 3-oxopropanoate  (cytoplasm)
   Note: metabolites observed in metabolomics data (PR #156)

3. 3-Oxopropanoate:NAD+ oxidoreductase (decarboxylating, CoA-acetylating), EC 1.2.1.-, 1.2.1.18, 1.2.1.27
   CoA + NAD + 3-oxopropanoate -> acetyl-CoA + CO2 + NADH  (cytoplasm)
   Note: metabolites observed in metabolomics data (PR #156)

4. 3-Oxopropanoate:NADP+ oxidoreductase (decarboxylating, CoA-acetylating), EC 1.2.1.-, 1.2.1.18
   CoA + NADP(+) + 3-oxopropanoate -> acetyl-CoA + CO2 + NADPH  (cytoplasm)
   Note: metabolites observed in metabolomics data (PR #156)

Genes: HFD1, ALD3, ALD2

Subsystem: Beta-alanine metabolism